Arginine and proline metabolism in Ruminococcaceae bacterium P7
Subsystem of 1200751.0 (lanl/friendlyNets), a genome-scale metabolic model of Ruminococcaceae bacterium P7. It holds 16 reactions and 15 genes.
The model file names no subsystems; reactions are grouped by the subsystem or pathway that their identifiers have in BiGG, VMH, KEGG or MetaCyc, so a group may be only a fragment of its pathway.

- 2-Oxoglutarate + N-Acetylornithine <-> 2-Acetamido-5-oxopentanoate + L-Glutamate in the cytosol. N2-Acetyl-L-ornithine:2-oxoglutarate aminotransferase (EC 2.6.1.11), encoded by SCX10290.1.
- ATP + L-Glutamate -> L-Glutamyl 5-phosphate + ADP in the cytosol. ATP:L-glutamate 5-phosphotransferase (EC 2.7.2.11), encoded by SCX03732.1.
- NADPH + H+ + L-Glutamyl 5-phosphate -> L-Glutamate5-semialdehyde + NADP + Phosphate in the cytosol. L-glutamate-5-semialdehyde:NADP+ 5-oxidoreductase (phosphorylating) (EC 1.2.1.41), encoded by SCX03745.1.
- L-Glutamate5-semialdehyde -> H2O + H+ + 1-Pyrroline-5-carboxylate in the cytosol. L-glutamate 5-semialdehyde dehydratase (spontaneous), no gene assigned.
- NADP + L-Proline <-> 1-Pyrroline-5-carboxylate + NADPH + 2 H+ in the cytosol. L-Proline:NADP+ 5-oxidoreductase (EC 1.5.1.2), encoded by SCX20341.1.
- NAD + L-Proline <-> NADH + 2 H+ + 1-Pyrroline-5-carboxylate in the cytosol. L-Proline:NAD+ 5-oxidoreductase (EC 1.5.1.2), encoded by SCX20341.1.
- Acetyl-CoA + L-Glutamate -> N-Acetyl-L-glutamate + CoA + H+ in the cytosol. Acetyl-CoA:L-glutamate N-acetyltransferase (EC 2.3.1.1), encoded by SCX10260.1 or SCX14653.1 or SCX27829.1.
- N-Acetylornithine + L-Glutamate <-> Ornithine + N-Acetyl-L-glutamate in the cytosol. N2-Acetyl-L-ornithine:L-glutamate N-acetyltransferase (EC 2.3.1.35), encoded by SCX10260.1.
- Ornithine + H+ -> Putrescine + CO2 in the cytosol. L-ornithine carboxy-lyase (putrescine-forming) (EC 4.1.1.17), encoded by SCX25832.1.
- NADPH + H+ + Putrescine + L-Aspartate4-semialdehyde <-> H2O + NADP + (2S)-2-amino-5-[(3-aminopropyl)amino]pentanoate in the cytosol. carboxyspermidine:NADP+ oxidoreductase (EC 1.5.1.-, 1.5.1.43), encoded by SCX32690.1.
- (2S)-2-amino-5-[(3-aminopropyl)amino]pentanoate + H+ -> CO2 + Spermidine in the cytosol. carboxyspermidine carboxy-lyase (spermidine-forming) (EC 4.1.1.-, 4.1.1.96), encoded by SCX32685.1.
- Ornithine + Carbamoylphosphate -> Phosphate + H+ + Citrulline in the cytosol. Carbamoyl-phosphate:L-ornithine carbamoyltransferase (EC 2.1.3.3), encoded by SCX10299.1.
- ATP + N-Acetyl-L-glutamate <-> n-acetylglutamyl-phosphate + ADP in the cytosol. ATP:N-acetyl-L-glutamate 5-phosphotransferase (EC 2.7.2.8), encoded by SCX10270.1.
- NADPH + H+ + n-acetylglutamyl-phosphate -> NADP + Phosphate + 2-Acetamido-5-oxopentanoate in the cytosol. N-acetyl-L-glutamate-5-semialdehyde:NADP+ 5-oxidoreductase (phosphrylating) (EC 1.2.1.38), encoded by SCX10249.1.
- L-Arginine + H+ -> Agmatine + CO2 in the cytosol. L-arginine carboxy-lyase (agmatine-forming) (EC 4.1.1.19), encoded by SCX32708.1 or SCX25832.1.
- H2O + Agmatine -> Urea + Putrescine in the cytosol. Agmatine amidinohydrolase (EC 3.5.3.11), encoded by SCX32695.1.

Genes: SCX03732.1, SCX10260.1, SCX14653.1, SCX27829.1, SCX25832.1, SCX10290.1, SCX32708.1, SCX10270.1, SCX20341.1, SCX32695.1, SCX03745.1, SCX10249.1, SCX10299.1, SCX32685.1, SCX32690.1